Exchange and demand reactions in Lactobacillus lindneri TMW 1 481
Subsystem of EMBL GEMs Lactobacillus lindneri TMW 1 481, a genome-scale metabolic model of Lactobacillus lindneri TMW 1 481. It holds 115 reactions.

Boundary reactions, extracellular space, both ways: (S)-Propane-1,2-diol; H2O; 2',3'-Cyclic AMP; 2',3'-Cyclic CMP; 2',3'-Cyclic GMP; 2',3'-Cyclic UMP; Meso-2,6-Diaminoheptanedioate; H+; 2-Phosphoglycolate; L-Leucine; 3'-AMP; 3'-cmp; 3-Oxoadipate; 3'-UMP; Chloride; Dextrin; L Arabinitol; 4-Aminobutanoate; Acetaldehyde; Acetate; N-Acetyl-D-mannosamine; Phosphate; Riboflavin; R Acetoin; Ammonium; L-Malate; D-Alanyl-D-alanine; L-Cysteine; D-Alanine; L-Glutamine; Glycine; L-Serine; L-Threonine; L-Arginine; Cys-Gly; Fe3+; L-Lysine; Ornithine; L-Aspartate; Potassium; Butyrate (n-C4:0); Calcium; Chorismate; Citrate; Magnesium; Mn2+; Co2+; Zinc; Succinate; CO2; Coenzyme A; Cytosine; Cu2+; O2; L-Glutamate; Cytidine; Diacetyl; Dihydroxyacetone; Deoxyribose; D-Serine; Fe2+; Folate; Sn-Glycero-3-phosphoethanolamine; Glycerophosphoglycerol; D-Gluconate; D Gluconate; Glycerol 3-phosphate; Glycine betaine; Glycolate; Guanosine; Guanine; Hydrogen sulfide; L-Histidine; Hypoxanthine; L-Isoleucine; Maltoheptaose; Two linked disacharide pentapeptide murein units (uncrosslinked, middle of chain); Two disacharide linked murein units, pentapeptide crosslinked tetrapeptide (A2pm->D-ala) (middle of chain); Two disacharide linked murein units, pentapeptide corsslinked tripeptide (A2pm->A2pm) (middle of chain); Three linked disacharide pentapeptide murein units (uncrosslinked, middle of chain); Three disacharide linked murein units (pentapeptide crosslinked tetrapeptide (A2pm->D-ala) tetrapeptide corsslinked tetrapeptide (A2pm->D-ala)) (middle of chain); Two disacharide linked murein units, tetrapeptide corsslinked tetrapeptide (A2pm->D-ala) (middle of chain); Three disacharide linked murein units (tetrapeptide crosslinked tetrapeptide (A2pm->D-ala) & tetrapeptide corsslinked tetrapeptide (A2pm->D-ala)) (middle of chain); Two linked disacharide pentapeptide and tetrapeptide murein units (uncrosslinked, middle of chain); Two linked disacharide tetrapeptide murein units (uncrosslinked, middle of chain); Two linked disacharide tetrapeptide and tripeptide murein units (uncrosslinked, middle of chain); Two linked disacharide pentapeptide and tripeptide murein units (uncrosslinked, middle of chain); L-Methionine; L Methionine S oxide; S-Methyl-L-methionine; Undecaprenyl-diphospho-N-acetylmuramoyl-(N-acetylglucosamine)-L-ala-D-glu-meso-2,6-diaminopimeloyl-D-ala-D-ala; Undecaprenyl diphosphate; NMN; Uridine; Phthiocerol dimycocerosate A (Mtb); (R)-Pantothenate; Putrescine; Pyruvate; Sulfate; L-Valine; Spermidine; Shikimate; Sulfite; L Sorbose; Sulfur; Sucrose; Tetrathionate; Thiamin; Thymidine; Thiosulfate; Trithionate; Uracil; D-Xylose.
Boundary reactions, cytosol, leaves the system: 5'-deoxyribose; Lipoate (protein bound).